AGORA2 Streptococcus sobrinus NIDR 6715 7: Pyrimidine synthesis
Organism: Streptococcus sobrinus NIDR 6715 7
23 reactions and 16 genes.

1. Carbamoyl-Phosphate Synthase (Glutamine-Hydrolysing), EC 6.3.5.5
   2 ATP + L-glutamine + H2O + Bicarbonate => 2 ADP + Carbamoyl phosphate + L-glutamate + 2 H+ + phosphate  (cytosol)
   Genes: DLJ51_RS05675 and DLJ51_RS05670

2. aspartate carbamoyltransferase, EC 2.1.3.2
   L-aspartate + Carbamoyl phosphate => N-Carbamoyl-L-aspartate + H+ + phosphate  (cytosol)
   Genes: DLJ51_RS05680

3. Dihydroorotase, EC 3.5.2.3
   (S)-dihydroorotate + H2O <=> N-Carbamoyl-L-aspartate + H+  (cytosol)
   Genes: DLJ51_RS06660

4. CTP Synthase (Glutamine), EC 6.3.4.2
   ATP + L-glutamine + H2O + UTP => ADP + CTP + L-glutamate + 2 H+ + phosphate  (cytosol)
   Genes: DLJ51_RS01055

5. dihydoorotic acid dehydrogenase (quinone8), EC 1.3.5.2
   (S)-dihydroorotate + Ubiquinone-8 => Orotate + Ubiquinol-8  (cytosol)
   Genes: (DLJ51_RS03305 or DLJ51_RS06690) and DLJ51_RS06695

6. Orotidine-5-phosphate pyrophosphate phosphoribosyltransferase, EC 2.4.2.10
   Orotate + 5-Phospho-alpha-D-ribose 1-diphosphate => Orotidine 5-phosphate + Diphosphate  (cytosol)
   Genes: DLJ51_RS06680

7. Orotidine-5-Phosphate Decarboxylase, EC 4.1.1.23
   H+ + Orotidine 5-phosphate => CO2 + UMP  (cytosol)
   Genes: DLJ51_RS06685

8. dihydroorotic acid (menaquinone-8), EC 1.3.5.2
   (S)-dihydroorotate + Menaquinone 8 => Menaquinol 8 + Orotate  (cytosol)
   Genes: (DLJ51_RS03305 or DLJ51_RS06690) and DLJ51_RS06695

9. Uridine Kinase (ATP:Uridine), EC 2.7.1.213, 2.7.1.48
   ATP + Uridine => ADP + H+ + UMP  (cytosol)
   Genes: DLJ51_RS06090

10. cytidine kinase (dCTP:Cytidine), EC 2.7.1.48
   Cytidine + dCTP => CMP + dCDP + H+  (cytosol)
   Genes: DLJ51_RS06090

11. cytidine kinase (dUTP:Cytidine), EC 2.7.1.48
   Cytidine + dUTP => CMP + dUDP + H+  (cytosol)
   Genes: DLJ51_RS06090

12. cytidine kinase (dATP:Cytidine), EC 2.7.1.48
   Cytidine + dATP => CMP + dADP + H+  (cytosol)
   Genes: DLJ51_RS06090

13. cytidine kinase (dGTP:Cytidine), EC 2.7.1.48
   Cytidine + dGTP => CMP + dGDP + H+  (cytosol)
   Genes: DLJ51_RS06090

14. cytidine kinase (dTTP:Cytidine), EC 2.7.1.48
   Cytidine + dTTP => CMP + dTDP + H+  (cytosol)
   Genes: DLJ51_RS06090

15. uridine kinase (GTP:Uridine), EC 2.7.1.48
   GTP + Uridine => GDP + H+ + UMP  (cytosol)
   Genes: DLJ51_RS06090

16. uridine kinase (ITP:Uridine), EC 2.7.1.48
   ITP(3-) + Uridine => H+ + IDP(3-) + UMP  (cytosol)
   Genes: DLJ51_RS06090

17. uridine kinase (UTP:Uridine), EC 2.7.1.48
   Uridine + UTP => H+ + UDP + UMP  (cytosol)
   Genes: DLJ51_RS06090

18. uridine kinase (dCTP:Uridine), EC 2.7.1.48
   dCTP + Uridine => dCDP + H+ + UMP  (cytosol)
   Genes: DLJ51_RS06090

19. uridine kinase (dUTP:Uridine), EC 2.7.1.48
   dUTP + Uridine => dUDP + H+ + UMP  (cytosol)
   Genes: DLJ51_RS06090

20. uridine kinase (dATP:Uridine), EC 2.7.1.48
   dATP + Uridine => dADP + H+ + UMP  (cytosol)
   Genes: DLJ51_RS06090

21. uridine kinase (dGTP:Uridine), EC 2.7.1.48
   dGTP + Uridine => dGDP + H+ + UMP  (cytosol)
   Genes: DLJ51_RS06090

22. uridine kinase (dTTP:Uridine), EC 2.7.1.48
   dTTP + Uridine => dTDP + H+ + UMP  (cytosol)
   Genes: DLJ51_RS06090

23. yUMP synthetase, EC 4.2.1.70
   alpha-D-Ribose 5-phosphate + uracil <=> H2O + Pseudouridine 5-phosphate  (cytosol)
   Genes: (DLJ51_RS04200 and DLJ51_RS01015) or (unknown gene and DLJ51_RS05695 and DLJ51_RS07640 and unknown gene and DLJ51_RS03485 and unknown gene)